Path2Models BMID000000141351: Butanoate metabolism
Organism: Aspergillus niger (strain CBS 513.88 / FGSC A1513)
21 reactions and 29 genes.
The model assigns no subsystems; reactions are grouped by the KEGG pathway of their KEGG reaction, so a group may be only a fragment of its pathway. Arrows are two-way because the pipeline did not curate directions.

1. (S)-3-Hydroxybutanoyl-CoA hydro-lyase, EC 4.2.1.-, 4.2.1.116, 4.2.1.17, 4.2.1.55
   H2O + crotonoyl-CoA(4-) ⇌ (S)-3-hydroxybutanoyl-CoA(4-)  (intracellular)
   Genes: ANI_1_378024
   KEGG R03026

2. (S)-3-Hydroxybutanoyl-CoA:NAD+ oxidoreductase, EC 1.1.1.157, 1.1.1.211, 1.1.1.35
   H(+) + NADH(2-) + acetoacetyl-CoA(4-) ⇌ (S)-3-hydroxybutanoyl-CoA(4-) + NAD(+)  (intracellular)
   Genes: ANI_1_1658104 or ANI_1_70184 or ANI_1_80124
   KEGG R01975

3. (S)-3-Hydroxybutanoyl-CoA:NADP+ oxidoreductase, EC 1.1.1.157, 1.1.1.35
   H(+) + acetoacetyl-CoA(4-) + NADPH ⇌ (S)-3-hydroxybutanoyl-CoA(4-) + NADP(+)  (intracellular)
   Genes: ANI_1_80124 or ANI_1_1658104 or ANI_1_70184
   KEGG R01976

4. Succinate-semialdehyde:NADP+ oxidoreductase, EC 1.2.1.16, 1.2.1.79
   2 H(+) + succinate(2-) + NADPH ⇌ 4-oxobutanoate + H2O + NADP(+)  (intracellular)
   Genes: ANI_1_530184
   KEGG R00714

5. R03545, EC 1.1.1.-
   H(+) + butanal + NADPH ⇌ butan-1-ol + NADP(+)  (intracellular)
   Genes: ANI_1_540184 or ANI_1_680144
   KEGG R03545

6. R03544, EC 1.1.1.-
   H(+) + NADH(2-) + butanal ⇌ butan-1-ol + NAD(+)  (intracellular)
   Genes: ANI_1_540184 or ANI_1_680144
   KEGG R03544

7. Succinate-semialdehyde:NAD+ oxidoreductase, EC 1.2.1.16, 1.2.1.24
   2 H(+) + NADH(2-) + succinate(2-) ⇌ 4-oxobutanoate + H2O + NAD(+)  (intracellular)
   Genes: ANI_1_530184
   KEGG R00713

8. Butanoyl-CoA:(acceptor) 2,3-oxidoreductase, EC 1.3.1.44, 1.3.8.1, 1.3.99.2
   H(+) + NADH(2-) + crotonoyl-CoA(4-) ⇌ butanoyl-CoA + NAD(+)  (intracellular)
   Genes: ANI_1_1322124 or ANI_1_160154
   KEGG R01171

9. Butanoyl-CoA:oxygen 2-oxidoreductase, EC 1.3.3.6, 1.3.8.1, 1.3.8.7, 1.3.99.-, 1.3.99.2, 1.3.99.3
   H(+) + crotonoyl-CoA(4-) + FADH2 ⇌ H(+) + butanoyl-CoA + FAD  (intracellular)
   Genes: ANI_1_1322124 or ANI_1_160154
   KEGG R01175

10. 4-aminobutanoate:2-oxoglutarate aminotransferase, EC 2.6.1.19
   4-oxobutanoate + L-glutamate ⇌ 4-aminobutanoate + 2-oxoglutarate  (intracellular)
   Genes: ANI_1_122154
   KEGG R01648

11. L-glutamate 1-carboxy-lyase (4-aminobutanoate-forming), EC 4.1.1.15, 4.1.1.19
   H(+) + L-glutamate ⇌ CO(2) + 4-aminobutanoate  (intracellular)
   Genes: ANI_1_1216074 or ANI_1_662134 or ANI_1_944024
   KEGG R00261

12. 4-aminobutyrate transaminase (pyruvate dependent), EC 2.6.1.-, 2.6.1.96
   4-oxobutanoate + L-alanine zwitterion ⇌ 4-aminobutanoate + pyruvate  (intracellular)
   Genes: ANI_1_122154
   KEGG R10178

13. pyruvate:pyruvate acetaldehydetransferase (decarboxylating), EC 2.2.1.6, 4.1.3.18
   H(+) + 2 pyruvate ⇌ CO(2) + 2-acetyllactate  (intracellular)
   Genes: ANI_1_346184 or ANI_1_594144
   KEGG R00006, R00226

14. pyruvate:ferredoxin 2-oxidoreductase (CoA-acetylating), EC 1.2.7.-, 1.2.7.1
   H(+) + CO(2) + reduced ferredoxin + acetyl-CoA(4-) ⇌ CoA + oxidized ferredoxin + pyruvate  (intracellular)
   Genes: ANI_1_12014 or ANI_1_1206064 or ANI_1_274064 or ANI_1_622094 or ANI_1_852064
   KEGG R01196

15. Acetyl-CoA:formate C-acetyltransferase, EC 1.97.1.4, 2.3.1.54
   CoA + pyruvate ⇌ acetyl-CoA(4-) + formate  (intracellular)
   Genes: ANI_1_12014 or ANI_1_1206064 or ANI_1_274064 or ANI_1_622094 or ANI_1_852064
   KEGG R00212

16. Acetyl-CoA:acetyl-CoA C-acetyltransferase, EC 2.3.1.16, 2.3.1.9
   CoA + acetoacetyl-CoA(4-) ⇌ 2 acetyl-CoA(4-)  (intracellular)
   Genes: ANI_1_1242144
   KEGG R00238

17. acetyl-CoA:acetoacetyl-CoA C-acetyltransferase (thioester-hydrolysing, carboxymethyl-forming), EC 2.3.3.10, 4.1.3.5
   H(+) + CoA + (3S)-3-hydroxy-3-methylglutaryl-CoA(5-) ⇌ acetoacetyl-CoA(4-) + H2O + acetyl-CoA(4-)  (intracellular)
   Genes: ANI_1_860024
   KEGG R01978

18. succinyl-CoA:acetoacetate CoA-transferase, EC 2.8.3.5
   acetoacetate + succinyl-CoA(5-) ⇌ acetoacetyl-CoA(4-) + succinate(2-)  (intracellular)
   Genes: ANI_1_164054 or ANI_1_378014
   KEGG R00410

19. Acetoacetate:CoA ligase (AMP-forming), EC 6.2.1.16
   diphosphate(3-) + acetoacetyl-CoA(4-) + AMP ⇌ CoA + acetoacetate + ATP  (intracellular)
   Genes: ANI_1_594074
   KEGG R01357

20. (S)-3-hydroxy-3-methylglutaryl-CoA acetoacetate-lyase (acetyl-CoA-forming), EC 4.1.3.4
   acetoacetate + acetyl-CoA(4-) ⇌ (3S)-3-hydroxy-3-methylglutaryl-CoA(5-)  (intracellular)
   Genes: ANI_1_656024
   KEGG R01360

21. Succinate:ubiquinone oxidoreductase, EC 1.3.5.1
   succinate(2-) + Ubiquinone ⇌ Ubiquinol + fumarate(2-)  (intracellular)
   Genes: ANI_1_1750024 or ANI_1_2706024 or ANI_1_390064
   KEGG R02164